Cardiolipin Biosynthesis CL(i-15:0/18:0/i-18:0/25:0) (SMP0320795)

Organism: Mus musculus
Category: Metabolite Pathway / Metabolic

Description:
Cardiolipin (CL) is an important component of the inner mitochondrial membrane where it constitutes about 20% of the total lipid composition. It is essential for the optimal function of numerous enzymes that are involved in mitochondrial energy metabolism (Wikipedia). Cardiolipin biosynthesis occurs mainly in the mitochondria, but there also exists an alternative synthesis route for CDP-diacylglycerol that takes place in the endoplasmic reticulum. This second route may supplement this pathway. All membrane-localized enzymes are coloured dark green in the image. First, dihydroxyacetone phosphate (or glycerone phosphate) from glycolysis is used by the cytosolic enzyme glycerol-3-phosphate dehydrogenase [NAD(+)] to synthesize sn-glycerol 3-phosphate. Second, the mitochondrial outer membrane enzyme glycerol-3-phosphate acyltransferase esterifies an acyl-group to the sn-1 position of sn-glycerol 3-phosphate to form 1-acyl-sn-glycerol 3-phosphate (lysophosphatidic acid or LPA). Third, the enzyme 1-acyl-sn-glycerol-3-phosphate acyltransferase converts LPA into phosphatidic acid (PA or 1,2-diacyl-sn-glycerol 3-phosphate) by esterifying an acyl-group to the sn-2 position of the glycerol backbone. PA is then transferred to the inner mitochondrial membrane to continue cardiolipin synthesis. Fourth, magnesium-dependent phosphatidate cytidylyltransferase catalyzes the conversion of PA into CDP-diacylglycerol. Fifth, CDP-diacylglycerol--glycerol-3-phosphate 3-phosphatidyltransferase synthesizes phosphatidylglycerophosphate (PGP). Sixth, phosphatidylglycerophosphatase and protein-tyrosine phosphatase dephosphorylates PGP to form phosphatidylglycerol (PG). Last, cardiolipin synthase catalyzes the synthesis of cardiolipin by transferring a phosphatidyl group from a second CDP-diacylglycerol to PG. It requires a divalent metal cation cofactor.

References:
PMID 3027100, PMID 3755721, PMID 3015943, PMID 1721057, PMID 16682971, PMID 16141072